One subsystem of iYO844 (SBRG/bigg_models_data), a genome-scale metabolic model of an organism or community that the file does not name: 15 reactions and 46 genes.

reaction | equation | compartment | EC | gene rule | PMID
ATP synthase four protons for one ATP | ADP [cytosol] + Phosphate [cytosol] + 4 H [extra_organism] <=> ATP [cytosol] + 3 H [cytosol] + H2O [cytosol] | several | 3.6.3.14 | BG10814 and BG10815 and BG10816 and BG10817 and BG10818 and BG10819 and BG10820 and BG10821 and BG10822 | -
formate dehydrogenase | Formate + NAD+ => CO2 + Nicotinamide adenine dinucleotide reduced | cytosol | 1.2.1.2 | (BG10979 and BG13190) or (BG10979 and BG12294) or (BG10979 and BG13476) | -
flavin reductase | H + Nicotinamide adenine dinucleotide phosphate reduced + Riboflavin => NADP+ + Reduced riboflavin | cytosol | 1.5.1.30 | BG10589 or BG12040 or BG12931 | -
FMN reductase NADPH dependent | flavin mononucleotide + H + Nicotinamide adenine dinucleotide phosphate reduced => flavin mononucleotide reduced + NADP+ | cytosol | 1.5.1.29 | BG10589 | -
Heme O synthase | Farnesyl diphosphate + H2O + Protoheme => H + Heme O + Diphosphate | cytosol | 2.5.1.- | BG10214 or BG13183 | -
Heme A synthase | H2O + Heme O => 4 H + Heme A | cytosol | 1.3 | BG10213 | -
L lactate dehydrogenase 2 Hydroxybutanoic acid | 2 Hydroxybutyrate + NAD+ <=> 2 Oxobutanoate + H + Nicotinamide adenine dinucleotide reduced | cytosol | 1.1.1.27 | BG19003 | -
L lactate dehydrogenase | L Lactate + NAD+ <=> H + Nicotinamide adenine dinucleotide reduced + Pyruvate | cytosol | 1.1.1.27 | BG19003 | -
thioredoxin reductase NADPH | H + Nicotinamide adenine dinucleotide phosphate reduced + Oxidized thioredoxin => NADP+ + Reduced thioredoxin | cytosol | 1.8.1.9 | BG12398 or BG12391 or BG12018 | -
cytochrome c oxidase He 2 | 2 Ferrocytochrome c [cytosol] + 6 H [cytosol] + 0.5 O2 [cytosol] => 2 Ferricytochrome c [cytosol] + H2O [cytosol] + 4 H [extra_organism] | several | 1.9.3.1 | BG10215 and BG10216 and BG10217 and BG10218 | -
cytochrome c reductase menaquinol 7 3 protons | 2 Ferricytochrome c [cytosol] + H [cytosol] + Menaquinol 7 [cytosol] => 2 Ferrocytochrome c [cytosol] + Menaquinone 7 [cytosol] + 3 H [extra_organism] | several | 1.10.2.2 | BG11325 and BG11326 and BG11327 | -
NADH dehydrogenase Menaquinone 7 no proton | H + Menaquinone 7 + Nicotinamide adenine dinucleotide reduced => Menaquinol 7 + NAD+ | cytosol | 1.6.5.3 | BG14046 or BG13203 or BG12390 | -
menaquinol oxidase 71 protons | 2 H [cytosol] + Menaquinol 7 [cytosol] + 0.5 O2 [cytosol] => H2O [cytosol] + Menaquinone 7 [cytosol] + 2 H [extra_organism] | several | - | (BG13857 and BG13858) or (BG11925 and BG11926) | -
menauinol oxidase 72 protons | 4 H [cytosol] + Menaquinol 7 [cytosol] + 0.5 O2 [cytosol] => H2O [cytosol] + Menaquinone 7 [cytosol] + 4 H [extra_organism] | several | - | BG10583 and BG10584 and BG10585 and BG10586 | -
nitrate reductase | 2 H [cytosol] + Menaquinol 7 [cytosol] + Nitrate [cytosol] => H2O [cytosol] + Menaquinone 7 [cytosol] + Nitrite [cytosol] + 2 H [extra_organism] | several | 1.7.99.4 | (BG11094 and BG11095) or (BG11081 and BG11082 and BG11083) | -

Subsystem: Membrane bioenergetics